Organism: Escherichia coli O6:H1 (strain CFT073 / ATCC 700928 / UPEC)
Category: Metabolite Pathway / Metabolic

## Summary
Phospholipids are membrane components in E. coli. The major phospholipids of E. coli are phosphatidylethanolamine, phosphatidylglycerol, and cardiolipin. All phospholipids contain sn-glycerol-3-phosphate esterified with fatty acids at the sn-1 and sn-2 positions. The reaction starts from a glycerone phosphate (dihydroxyacetone phosphate) produced in glycolysis. The glycerone phosphate is transformed into an sn-glycerol 3-phosphate (glycerol 3 phosphate) by NADPH-driven glycerol-3-phosphate dehydrogenase. sn-Glycerol 3-phosphate is transformed to a 1-acyl-sn-glycerol 3-phosphate (lysophosphatidic acid). This can be achieved by an sn-glycerol-3-phosphate acyltransferase that interacts either with a long-chain acyl-CoA or with an acyl-[acp]. The 1-acyl-sn-glycerol 3-phosphate is transformed into a 1,2-diacyl-sn-glycerol 3-phosphate (phosphatidic acid) through a 1-acylglycerol-3-phosphate O-acyltransferase. This compound is then converted into a CPD-diacylglycerol through a CTP phosphatidate cytididyltransferase. CPD-diacylglycerol can be transformed either into an L-1-phosphatidylserine or an L-1-phosphatidylglycerol-phosphate through a phosphatidylserine synthase or a phosphatidylglycerophosphate synthase, respectively. The L-1-phosphatidylserine transforms into L-1-phosphatidylethanolamine through a phosphatidylserine decarboxylase. On the other hand, L-1-phosphatidylglycerol-phosphate gets transformed into an L-1-phosphatidyl-glycerol through a phosphatidylglycerophosphatase. These 2 products combine to produce a cardiolipin and an ethanolamine. The L-1 phosphatidyl-glycerol can also interact with cardiolipin synthase resulting in a glycerol and a cardiolipin.

## References
PMID 8041620, PMID 9278503, PMID 16738553, PMID 10074094, PMID 6251087, PMID 6997313, PMID 1557036, PMID 2995358, PMID 2002065, PMID 9205837, PMID 3042771, PMID 7610040, PMID 3003065, PMID 8195097, PMID 9097040, PMID 2846511, PMID 8940025

Pathway: Cardiolipin Biosynthesis CL(19:iso/15:0cyclo/19:iso/15:0cyclo) (SMP0671615)